Nucleotide Metabolism in an organism or community that the file does not name
Subsystem of P2_G7 (Mvgnu/glyclact), a genome-scale metabolic model of an organism or community that the file does not name. It holds 3 reactions and 2 genes.
The model file names no subsystems; reactions are grouped by the subsystem or pathway that their identifiers have in BiGG, VMH, KEGG or MetaCyc, so a group may be only a fragment of its pathway.

1. CTP synthase  NH3, EC 6.3.4.2
   ATP + Ammonium + UTP => ADP + CTP + 2 H+ + Phosphate  (cytosol)
   Genes: DPBBEEMP_02416

2. 5-Methylcytosine aminohydrolase, EC 3.5.4.1
   5-Methylcytosine + H2O + H+ => Ammonium + Thymine  (cytosol)
   Genes: DPBBEEMP_03389

3. Purine-nucleoside phosphorylase (Deoxyguanosine)
   Deoxyguanosine + Phosphate <=> 2-Deoxy-D-ribose 1-phosphate + Guanine  (cytosol)